Path2Models BMID000000142663: Naphthalene degradation
Organism: Glaciecola psychrophila 170
2 reactions and 2 genes.
The model assigns no subsystems; reactions are grouped by the KEGG pathway of their KEGG reaction, so a group may be only a fragment of its pathway. Arrows are two-way because the pipeline did not curate directions.

1. 1-hydroxymethylnaphthalene:NAD+ oxidoreductase, EC 1.1.1.1
   H(+) + NADH(2-) + 1-naphthaldehyde <=> (1-naphthyl)methanol + NAD(+)  (intracellular)
   Genes: C427_1938 or C427_3955

2. (2-naphthyl)methanol:NAD+ oxidoreductase, EC 1.1.1.1, 1.1.1.90
   H(+) + NADH(2-) + 2-naphthaldehyde <=> (2-naphthyl)methanol + NAD(+)  (intracellular)
   Genes: C427_1938 or C427_3955